Path2Models BMID000000141049: Glycolysis / Gluconeogenesis
Organism: Shewanella pealeana (strain ATCC 700345 / ANG-SQ1)
39 reactions and 71 genes.
The model assigns no subsystems; reactions are grouped by the KEGG pathway of their KEGG reaction, so a group may be only a fragment of its pathway. Arrows are two-way because the pipeline did not curate directions.

1. D-fructose-1,6-bisphosphate D-glyceraldehyde-3-phosphate-lyase (glycerone-phosphate-forming) (MNXR2184_i), EC 4.1.2.13
   D-fructofuranose 1,6-bisphosphate(4-) ⇌ D-glyceraldehyde 3-phosphate + glycerone phosphate  (intracellular)
   Genes: Spea_0791 or MetaCyc_GHG5_831_MONOMER
   KEGG R01068, R01070

2. D-glyceraldehyde-3-phosphate:NAD+ oxidoreductase (phosphorylating) (MNXR2549_i), EC 1.2.1.12, 1.2.1.13, 1.2.1.59
   H(+) + NADH(2-) + 3-phosphonato-D-glyceroyl phosphate(4-) ⇌ D-glyceraldehyde 3-phosphate + NAD(+) + phosphate  (intracellular)
   Genes: Spea_0789 or Spea_2104 or Spea_2106 or Spea_3736 or MetaCyc_GHG5_829_MONOMER or MetaCyc_GHG5_2200_MONOMER or MetaCyc_GHG5_2202_MONOMER or MetaCyc_GHG5_3905_MONOMER
   KEGG R01061

3. D-glyceraldehyde-3-phosphate aldose-ketose-isomerase (MNXR5115_i), EC 5.3.1.1
   glycerone phosphate ⇌ D-glyceraldehyde 3-phosphate  (intracellular)
   Genes: Spea_3064 or MetaCyc_GHG5_3209_MONOMER
   KEGG R01015

4. D-glyceraldehyde-3-phosphate:ferredoxin oxidoreductase (MNXR8399_i), EC 1.2.7.5, 1.2.7.6
   2 H(+) + 3-phospho-D-glycerate + 2 reduced ferredoxin ⇌ 2 oxidized ferredoxin + H2O + D-glyceraldehyde 3-phosphate  (intracellular)
   Genes: Spea_0261
   KEGG R07159

5. D-glyceraldehyde-3-phosphate:NADP+ oxidoreductase (phosphorylating) (MNXR2550_i), EC 1.2.1.13, 1.2.1.59
   H(+) + 3-phosphonato-D-glyceroyl phosphate(4-) + NADPH ⇌ NADP(+) + D-glyceraldehyde 3-phosphate + phosphate  (intracellular)
   Genes: Spea_0789 or Spea_2104 or Spea_2106 or Spea_3736 or MetaCyc_GHG5_3172_MONOMER
   KEGG R01063

6. D-glyceraldehyde 3-phosphate:NADP+ oxidoreductase (MNXR6972_i), EC 1.2.1.9
   H2O + NADP(+) + D-glyceraldehyde 3-phosphate ⇌ 2 H(+) + 3-phospho-D-glycerate + NADPH  (intracellular)
   Genes: Spea_0261 or MetaCyc_GHG5_3172_MONOMER
   KEGG R01058

7. 2-Phospho-D-glycerate 2,3-phosphomutase (MNXR4195_i), EC 5.4.2.1, 5.4.2.4
   3-phospho-D-glycerate ⇌ 2-phospho-D-glycerate  (intracellular)
   Genes: Spea_3383 or Spea_4217 or MetaCyc_GHG5_882_MONOMER or MetaCyc_GHG5_3547_MONOMER or MetaCyc_GHG5_4391_MONOMER
   KEGG R01518

8. 2-phospho-D-glycerate hydro-lyase (phosphoenolpyruvate-forming) (MNXR1898_i), EC 4.2.1.11
   H2O + phosphoenolpyruvate ⇌ 2-phospho-D-glycerate  (intracellular)
   Genes: Spea_1185 or MetaCyc_GHG5_1232_MONOMER
   KEGG R00658

9. ATP:3-phospho-D-glycerate 1-phosphotransferase (MNXR4189_i), EC 2.7.2.3
   3-phosphonato-D-glyceroyl phosphate(4-) + ADP ⇌ 3-phospho-D-glycerate + ATP  (intracellular)
   Genes: Spea_0790 or MetaCyc_GHG5_830_MONOMER
   KEGG R01512

10. Acetaldehyde:NADP+ oxidoreductase (MNXR658_i), EC 1.2.1.3, 1.2.1.4, 1.2.1.5
   H2O + NADP(+) + acetaldehyde ⇌ 2 H(+) + acetate + NADPH  (intracellular)
   Genes: Spea_3942 or MetaCyc_GHG5_2221_MONOMER
   KEGG R00711

11. Acetaldehyde:NAD+ oxidoreductase (MNXR657_i), EC 1.17.1.4, 1.2.1.18, 1.2.1.19, 1.2.1.21, 1.2.1.22, 1.2.1.24, 1.2.1.28, 1.2.1.3, 1.2.1.31, 1.2.1.32, 1.2.1.36, 1.2.1.39, 1.2.1.41, 1.2.1.46, 1.2.1.47, 1.2.1.48, 1.2.1.5, 1.2.1.69, 1.2.1.8, 1.5.1.12
   H2O + acetaldehyde + NAD(+) ⇌ 2 H(+) + NADH(2-) + acetate  (intracellular)
   Genes: Spea_3942 or MetaCyc_GHG5_977_MONOMER or MetaCyc_GHG5_1787_MONOMER or MetaCyc_GHG5_2221_MONOMER or MetaCyc_GHG5_2224_MONOMER or MetaCyc_GHG5_3521_MONOMER or MetaCyc_GHG5_4116_MONOMER
   KEGG R00710

12. Acetate:CoA ligase (AMP-forming) (MNXR453_i), EC 6.2.1.1
   diphosphate(3-) + AMP + acetyl-CoA(4-) ⇌ CoA + acetate + ATP  (intracellular)
   Genes: Spea_2558 or MetaCyc_GHG5_2685_MONOMER
   KEGG R00235

13. Acetate:CoA ligase (ADP-forming) (MNXR9724_i), EC 6.2.1.13
   CoA + acetate + ATP ⇌ acetyl-CoA(4-) + ADP + phosphate  (intracellular)
   Genes: Spea_2558 or MetaCyc_GHG5_2685_MONOMER
   KEGG R00229

14. acetyl-CoA:enzyme N6-(dihydrolipoyl)lysine S-acetyltransferase (MNXR15075_i), EC 2.3.1.12
   dihydrolipoylprotein + acetyl-CoA(4-) ⇌ CoA + [Dihydrolipoyllysine-residue acetyltransferase] S-acetyldihydrolipoyllysine  (intracellular)
   Genes: Spea_0420 or Spea_0419 or Spea_0421
   KEGG R02569

15. R03270 (MNXR59470_i), EC 1.2.4.1
   H(+) + [Dihydrolipoyllysine-residue acetyltransferase] S-acetyldihydrolipoyllysine + Thiamine diphosphate ⇌ 2-Hydroxyethyl-ThPP + Enzyme N6-(lipoyl)lysine  (intracellular)
   Genes: Spea_0419 or Spea_0420 or Spea_0421
   KEGG R03270

16. pyruvate:thiamin diphosphate acetaldehydetransferase (decarboxylating) (MNXR59103_i), EC 1.2.4.1, 2.2.1.6, 4.1.1.1
   H(+) + H(+) + pyruvate + Thiamine diphosphate ⇌ CO(2) + 2-Hydroxyethyl-ThPP  (intracellular)
   Genes: Spea_0419 or Spea_0345 or Spea_0346 or Spea_1910 or Spea_1911 or Spea_0420 or Spea_0421 or MetaCyc_GHG5_450_MONOMER
   KEGG R00014

17. ATP:oxaloacetate carboxy-lyase (transphosphorylating;phosphoenolpyruvate-forming) (MNXR4383_i), EC 4.1.1.49
   CO(2) + ADP + phosphoenolpyruvate ⇌ ATP + oxaloacetate  (intracellular)
   Genes: Spea_0140 or Spea_0225 or MetaCyc_GHG5_146_MONOMER
   KEGG R00341

18. GTP:oxaloacetate carboxy-lyase (adding GTP;phosphoenolpyruvate-forming) (MNXR55831_i), EC 4.1.1.32
   H(+) + oxaloacetate + GTP ⇌ CO(2) + GDP(2-) + phosphoenolpyruvate  (intracellular)
   Genes: Spea_0140 or Spea_0225
   KEGG R00431

19. pyruvate:ferredoxin 2-oxidoreductase (CoA-acetylating) (MNXR56605_i), EC 1.2.7.-, 1.2.7.1
   H(+) + CO(2) + reduced ferredoxin + acetyl-CoA(4-) ⇌ CoA + oxidized ferredoxin + pyruvate  (intracellular)
   Genes: Spea_0419 or Spea_0420 or Spea_0421 or Spea_1672
   KEGG R01196

20. ATP:pyruvate 2-O-phosphotransferase (MNXR4545_i), EC 2.7.1.40
   pyruvate + ATP ⇌ H(+) + ADP + phosphoenolpyruvate  (intracellular)
   Genes: Spea_2337 or Spea_1498 or Spea_2549 or MetaCyc_GHG5_2448_MONOMER
   KEGG R00200

21. ITP:oxaloacetate carboxy-lyase (adding ITP; phosphoenolpyruvate-forming) (MNXR57656_i), EC 4.1.1.32, 4.1.1.49
   H(+) + CO(2) + phosphoenolpyruvate + IDP ⇌ ITP(3-) + oxaloacetate  (intracellular)
   Genes: Spea_0140 or Spea_0225
   KEGG R00726

22. (S)-Lactate:NAD+ oxidoreductase (MNXR3215_i), EC 1.1.1.27
   H(+) + NADH(2-) + pyruvate ⇌ (S)-lactate + NAD(+)  (intracellular)
   Genes: MetaCyc_GHG5_890_MONOMER
   KEGG R00703

23. ethanol:NAD+ oxidoreductase (MNXR648_i), EC 1.1.1.1, 1.1.1.6, 1.1.1.71, 1.1.1.78
   H(+) + NADH(2-) + acetaldehyde ⇌ ethanol + NAD(+)  (intracellular)
   Genes: Spea_0269 or Spea_1152 or Spea_2044 or Spea_3021 or MetaCyc_GHG5_2140_MONOMER or MetaCyc_GHG5_2397_MONOMER or MetaCyc_GHG5_2761_MONOMER
   KEGG R00754

24. Ethanol:NADP+ oxidoreductase (MNXR649_i), EC 1.1.1.1, 1.1.1.184, 1.1.1.191, 1.1.1.2, 1.1.1.21, 1.1.1.215, 1.1.1.263, 1.1.1.265, 1.1.1.283, 1.1.1.71, 1.1.1.72, 1.1.1.79, 1.1.1.91
   H(+) + NADPH + acetaldehyde ⇌ ethanol + NADP(+)  (intracellular)
   Genes: Spea_0269 or Spea_1152 or Spea_2044 or Spea_3021
   KEGG R00746

25. ethanol:cytochrome c oxidoreductase (MNXR59803_i), EC 1.1.2.8
   2 H(+) + 2 ferrocytochrome c + acetaldehyde ⇌ 2 ferricytochrome c + ethanol  (intracellular)
   Genes: Spea_0269 or Spea_1152 or Spea_2044 or Spea_3021
   KEGG R05198

26. ethanol:cytochrome c oxidoreductase (MNXR61040_i), EC 1.1.2.7
   2 H(+) + 2 a reduced cytochrome cL + acetaldehyde ⇌ ethanol + 2 Cytochrome cL  (intracellular)
   Genes: Spea_0269 or Spea_1152 or Spea_2044 or Spea_3021
   KEGG R09127

27. enzyme N6-(dihydrolipoyl)lysine:NAD+ oxidoreductase (MNXR60456_i), EC 1.8.1.4
   H(+) + NADH(2-) + Enzyme N6-(lipoyl)lysine ⇌ dihydrolipoylprotein + NAD(+)  (intracellular)
   Genes: Spea_0421 or Spea_1788 or Spea_1789 or Spea_2244 or Spea_2245 or Spea_2246 or Spea_0419 or Spea_0420
   KEGG R07618

28. D-Fructose-1,6-bisphosphate 1-phosphohydrolase (MNXR39683_i), EC 3.1.3.11
   H2O + D-fructofuranose 1,6-bisphosphate(4-) ⇌ beta-D-fructofuranose 6-phosphate(2-) + phosphate  (intracellular)
   Genes: Spea_0731 or MetaCyc_GHG5_771_MONOMER
   KEGG R00762, R04780

29. alpha-D-Glucose 6-phosphate ketol-isomerase (MNXR35757_i), EC 5.3.1.9
   beta-D-fructofuranose 6-phosphate(2-) ⇌ alpha-D-glucose 6-phosphate(2-)  (intracellular)
   Genes: Spea_1073 or MetaCyc_GHG5_1114_MONOMER
   KEGG R02740

30. Protein-N(pai)-phosphohistidine:sugar N(pai)-phosphotransferase (MNXR15133_i), EC 2.7.1.69
   2 H(+) + alpha-D-glucose 6-phosphate(2-) + Protein histidine ⇌ D-glucopyranose + Protein N(pi)-phospho-L-histidine  (intracellular)
   Genes: Spea_1993
   KEGG R02738

31. Protein-N(pai)-phosphohistidine:sugar N(pai)-phosphotransferase (MNXR15929_i), EC 2.7.1.69
   2 H(+) + arbutin 6-phosphate + Protein histidine ⇌ hydroquinone O-beta-D-glucopyranoside + Protein N(pi)-phospho-L-histidine  (intracellular)
   Genes: Spea_1993
   KEGG R05132

32. Protein-N(pai)-phosphohistidine:sugar N(pai)-phosphotransferase (MNXR59641_i), EC 2.7.1.69
   2 H(+) + salicin-6-phosphate + Protein histidine ⇌ salicin + Protein N(pi)-phospho-L-histidine  (intracellular)
   Genes: Spea_1993
   KEGG R04394

33. alpha-D-Glucose 1-phosphate 1,6-phosphomutase (MNXR34277_i), EC 5.4.2.10, 5.4.2.2, 5.4.2.5, 5.4.2.6, 5.4.2.8
   alpha-D-glucose 6-phosphate(2-) ⇌ alpha-D-glucose 1-phosphate(2-)  (intracellular)
   Genes: Spea_2056 or MetaCyc_GHG5_2152_MONOMER or MetaCyc_GHG5_2870_MONOMER
   KEGG R00959

34. alpha-D-Glucose 6-phosphate ketol-isomerase (MNXR6501_i), EC 5.1.3.15, 5.3.1.9
   alpha-D-glucose 6-phosphate(2-) ⇌ beta-D-glucose 6-phosphate(2-)  (intracellular)
   Genes: Spea_1073 or Spea_1851
   KEGG R02739

35. D-glucose-6-phosphate aldose-ketose-isomerase (MNXR31472_i), EC 5.3.1.9
   beta-D-fructofuranose 6-phosphate(2-) ⇌ beta-D-glucose 6-phosphate(2-)  (intracellular)
   Genes: Spea_1073 or MetaCyc_GHG5_1114_MONOMER
   KEGG R00771, R03321

36. ATP:beta-D-glucose 6-phosphotransferase (MNXR5673_i), EC 2.7.1.1, 2.7.1.2
   H(+) + beta-D-glucose 6-phosphate(2-) + ADP ⇌ beta-D-glucose + ATP  (intracellular)
   KEGG R01600

37. D-glucose 1-epimerase (MNXR6549_i), EC 5.1.3.3
   beta-D-glucose ⇌ alpha-D-glucose  (intracellular)
   Genes: Spea_0576
   KEGG R01602

38. ATP:D-fructose-6-phosphate 1-phosphotransferase (MNXR39694_i), EC 2.7.1.11
   H(+) + D-fructofuranose 1,6-bisphosphate(4-) + ADP ⇌ ATP + beta-D-fructofuranose 6-phosphate(2-)  (intracellular)
   Genes: Spea_0731
   KEGG R00756, R04779

39. ADP:D-fructose-6-phosphate 1-phosphotransferase (MNXR39702_i), EC 2.7.1.146
   H(+) + AMP + D-fructofuranose 1,6-bisphosphate(4-) ⇌ ADP + beta-D-fructofuranose 6-phosphate(2-)  (intracellular)
   Genes: Spea_0731
   KEGG R05805, R09084

Genes: Spea_0791, MetaCyc_GHG5_831_MONOMER, Spea_3942, MetaCyc_GHG5_977_MONOMER, MetaCyc_GHG5_1787_MONOMER, MetaCyc_GHG5_2221_MONOMER, MetaCyc_GHG5_2224_MONOMER, MetaCyc_GHG5_3521_MONOMER, MetaCyc_GHG5_4116_MONOMER, Spea_0269, Spea_1152, Spea_2044, Spea_3021, MetaCyc_GHG5_2140_MONOMER, MetaCyc_GHG5_2397_MONOMER, MetaCyc_GHG5_2761_MONOMER, Spea_0419, Spea_0345, Spea_0346, Spea_1910, Spea_1911, Spea_0420, Spea_0421, MetaCyc_GHG5_450_MONOMER, Spea_2337, Spea_1498, Spea_2549, MetaCyc_GHG5_2448_MONOMER, Spea_1185, MetaCyc_GHG5_1232_MONOMER, Spea_3383, Spea_4217, MetaCyc_GHG5_882_MONOMER, MetaCyc_GHG5_3547_MONOMER, MetaCyc_GHG5_4391_MONOMER, Spea_0789, Spea_2104, Spea_2106, Spea_3736, MetaCyc_GHG5_829_MONOMER, MetaCyc_GHG5_2200_MONOMER, MetaCyc_GHG5_2202_MONOMER, MetaCyc_GHG5_3905_MONOMER, Spea_3064, MetaCyc_GHG5_3209_MONOMER, Spea_0731, MetaCyc_GHG5_771_MONOMER, Spea_1993, Spea_1073, MetaCyc_GHG5_1114_MONOMER, Spea_2056, MetaCyc_GHG5_2152_MONOMER, MetaCyc_GHG5_2870_MONOMER, Spea_1851, Spea_0576, Spea_1788, Spea_1789, Spea_2244, Spea_2245, Spea_2246, Spea_0790, MetaCyc_GHG5_830_MONOMER, Spea_0140, Spea_0225, MetaCyc_GHG5_146_MONOMER, Spea_0261, Spea_2558, MetaCyc_GHG5_2685_MONOMER, MetaCyc_GHG5_3172_MONOMER, Spea_1672, MetaCyc_GHG5_890_MONOMER